Fructose and mannose metabolism in an organism or community that the file does not name
Subsystem of MegaModel for ASV00053 from 10 GCFs (ModelSEED/ProjectNotebooks), a genome-scale metabolic model of an organism or community that the file does not name. It holds 5 reactions and 9 genes.
The model file names no subsystems; reactions are grouped by the subsystem or pathway that their identifiers have in BiGG, VMH, KEGG or MetaCyc, so a group may be only a fragment of its pathway.

reaction | equation | compartment | EC | gene rule | PMID
D-Fructose-6-phosphate D-erythrose-4-phosphate-lyase | D-Fructose 6-phosphate + phosphate → Acetyl phosphate + D-Erythrose 4-phosphate + H2O | cytosol | 4.1.2.22 | SPAF_RS08480 | -
Fucokinase | L-fucose + ATP → L-Fucose 1-phosphate + ADP + H+ | cytosol | 2.7.1.52 | SPAF_RS05905 or WP_014713405.1 | -
Ketohexokinase | ATP + D-Fructose → ADP + D-Fructose 1-phosphate + H+ | cytosol | 2.7.1.3 | SPAF_RS06215 | -
D-Fructose 1-Phosphate D-Glyceraldehyde-3-Phosphate-Lyase | D-Fructose 1-phosphate ⇌ Dihydroxyacetone phosphate + D-Glyceraldehyde | cytosol | 4.1.2.13 | SPAF_RS02555 | -
Triokinase | ATP + D-Glyceraldehyde → ADP + Glyceraldehyde 3-phosphate + H+ | cytosol | 2.7.1.28 | SPAF_RS02170 or WP_014713610.1 or SPAF_RS02910 or SPAF_RS07130 | -

Genes: SPAF_RS08480, SPAF_RS02555, SPAF_RS05905, WP_014713405.1, SPAF_RS06215, SPAF_RS02170, WP_014713610.1, SPAF_RS02910, SPAF_RS07130